mitochondrial NADPH production (yeast) in an organism or community that the file does not name
Subsystem of 382_genome (pavan-kumar-s/community_modelling), a genome-scale metabolic model of an organism or community that the file does not name. It holds 33 reactions and 38 genes.

- ATP + NAD => H+ + ADP + NADP in the cytosol. ATP:NAD+ 2'-phosphotransferase (EC 2.7.1.23), encoded by NODE_1_1265483_1266358. KEGG R00104; MetaNetX MNXR101882.
- ATP + NADH => H+ + ADP + NADPH in the cytosol. ATP:NADH 2'-phosphotransferase (EC 2.7.1.86, 2.7.1.96), encoded by NODE_1_1265480_1266349. KEGG R00105; MetaNetX MNXR106390.
- H2O + NADP + 2,5-Dioxopentanoate <=> 2 H+ + 2-Oxoglutarate + NADPH in the cytosol. 2,5-dioxopentanoate:NADP+ 5-oxidoreductase (EC 1.2.1.3, 1.1.1.70), encoded by NODE_1_2304621_2303086 or NODE_1_3634426_3632957 or NODE_1_39942_41363 or NODE_1_1273578_1275023 or NODE_1_16420_17856 or NODE_1_124058_122715. KEGG R00264; MetaNetX MNXR106443.
- H2O + NAD + Acetaldehyde => 2 H+ + NADH + Acetate in the cytosol. Acetaldehyde:NAD+ oxidoreductase (EC 1.2.1.3, 1.1.1.70), encoded by NODE_1_2304621_2303086 or NODE_1_3634426_3632957 or NODE_1_39930_41360 or NODE_1_1273566_1275023 or NODE_1_16390_17853 or NODE_1_124118_122715. KEGG R00710; MetaNetX MNXR95749.
- H2O + NADP + Acetaldehyde => 2 H+ + NADPH + Acetate in the cytosol. Acetaldehyde:NADP+ oxidoreductase (EC 1.2.1.4), encoded by NODE_1_2304621_2303086 or NODE_1_3634426_3632957 or NODE_1_39930_41360 or NODE_1_1273566_1275023 or NODE_1_16414_17850 or NODE_1_124118_122715. KEGG R00711; MetaNetX MNXR95750.
- 2 H+ + NADH + beta-Alanine <=> H2O + NAD + 3-Aminopropanal in the cytosol. 3-aminopropanal:NAD+ oxidoreductase (EC 1.2.1.19, 1.5.1.35), encoded by NODE_1_2304621_2303086 or NODE_1_3634426_3632957 or NODE_1_39930_41360 or NODE_1_1273566_1275023 or NODE_1_16390_17853 or NODE_1_124118_122715. KEGG R00904; MetaNetX MNXR95748.
- H2O + NAD + D-Glyceraldehyde => 2 H+ + NADH + Glycerate in the cytosol. D-Glyceraldehyde:NAD+ oxidoreductase (EC 1.2.1.3, 1.1.1.70), encoded by NODE_1_2304621_2303086 or NODE_1_3634426_3632957 or NODE_1_39942_41363 or NODE_1_1273578_1275023 or NODE_1_16420_17856. KEGG R01752; MetaNetX MNXR100310.
- H2O + NADP + 4-Aminobutanal => 2 H+ + NADPH + GABA in the cytosol. 4-Aminobutyraldehyde:NAD+ oxidoreductase (EC 1.2.1.3, 1.1.1.70), encoded by NODE_1_2304621_2303086 or NODE_1_3634426_3632957 or NODE_1_39942_41363 or NODE_1_1273578_1275023 or NODE_1_16420_17856. KEGG R01986; MetaNetX MNXR94991.
- H2O + NAD + 4-Aminobutanal => 2 H+ + NADH + GABA in the cytosol. 4-aminobutanal:NAD+ 1-oxidoreductase (EC 1.2.1.19, 1.5.1.35), encoded by NODE_1_2304621_2303086 or NODE_1_3634426_3632957 or NODE_1_39942_41363 or NODE_1_1273578_1275023 or NODE_1_16420_17856. KEGG R02549; MetaNetX MNXR95191.
- H2O + NAD + Indoleacetaldehyde <=> 2 H+ + NADH + Indoleacetate in the cytosol. Indole-3-acetaldehyde:NAD+ oxidoreductase (EC 1.2.1.3, 1.1.1.70), encoded by NODE_1_2304621_2303086 or NODE_1_3634426_3632957 or NODE_1_39942_41363 or NODE_1_1273578_1275023 or NODE_1_16420_17856. KEGG R02678; MetaNetX MNXR95744.
- H2O + NAD + 2-Propyn-1-al <=> 2 H+ + NADH + Propynoate in the cytosol. 2-Propyn-1-al:NAD+ oxidoreductase (EC 1.2.1.3, 1.1.1.70), encoded by NODE_1_2304621_2303086 or NODE_1_3634426_3632957 or NODE_1_39942_41363 or NODE_1_1273578_1275023 or NODE_1_16420_17856. KEGG R02940; MetaNetX MNXR107839.
- 2 H2O + NAD + Glucurone => 3 H+ + NADH + D-Glucarate in the cytosol. D-Glucuronolactone:NAD+ oxidoreductase (EC 1.2.1.3, 1.1.1.70), encoded by NODE_1_2304621_2303086 or NODE_1_3634426_3632957 or NODE_1_39942_41363 or NODE_1_1273578_1275023 or NODE_1_16420_17856. KEGG R02957; MetaNetX MNXR95753.
- H2O + NAD + 4-Trimethylammoniobutanal <=> 2 H+ + NADH + gamma-butyrobetaine in the cytosol. 4-Trimethylammoniobutanal:NAD+ 1-oxidoreductase (EC 1.2.1.3, 1.1.1.70), encoded by NODE_1_2304621_2303086 or NODE_1_39921_41357 or NODE_1_3634426_3632957 or NODE_1_1273578_1275023 or NODE_1_124061_122715 or NODE_1_16420_17856. KEGG R03283; MetaNetX MNXR108074.
- H2O + NAD + Protocatechuatealdehyde <=> 2 H+ + NADH + Homoprotocatechuate in the cytosol. 3,4-Dihydroxyphenylacetaldehyde:NAD+ oxidoreductase (EC 1.2.1.3, 1.1.1.70), encoded by NODE_1_2304621_2303086 or NODE_1_3634432_3632990 or NODE_1_39939_41363 or NODE_1_1273566_1275023 or NODE_1_16390_17853 or NODE_1_124088_122718. KEGG R03300; MetaNetX MNXR94831.
- H2O + NAD + 3-Oxo-2-methylpropanoate <=> 2 H+ + NADH + Methylmalonate in the cytosol. (S)-Methylmalonate semialdehyde:NAD+ oxidoreductase (EC 1.2.1.3, 1.1.1.70), encoded by NODE_1_2304621_2303086 or NODE_1_3634426_3632957 or NODE_1_39942_41363 or NODE_1_1273578_1275023 or NODE_1_16420_17856.
- H2O + NAD + Imidazole acetaldehyde <=> 2 H+ + NADH + 4-Imidazoleacetate in the cytosol. Imidazole acetaldehyde:NAD+ oxidoreductase (EC 1.2.1.3, 1.1.1.70), encoded by NODE_1_2304621_2303086 or NODE_1_3634426_3632957 or NODE_1_39942_41363 or NODE_1_1273578_1275023 or NODE_1_16420_17856. KEGG R04065; MetaNetX MNXR95745.
- H2O + NAD + 3alpha,7alpha-Dihydroxy-5beta-cholestan-26-al <=> 2 H+ + NADH + 3alpha,7alpha-Dihydroxy-5beta-cholestanate in the cytosol. 3alpha,7alpha-Dihydroxy-5beta-cholestan-26-al:NAD+ oxidoreductase (EC 1.2.1.3, 1.1.1.70), encoded by NODE_1_2304621_2303086 or NODE_1_3634426_3632957 or NODE_1_39942_41363 or NODE_1_1273578_1275023 or NODE_1_16420_17856. KEGG R04506; MetaNetX MNXR108934.
- H2O + NAD + 3,4-Dihydroxymandelaldehyde <=> 2 H+ + NADH + Dihydroxymandelic acid in the cytosol. 3,4-Dihydroxymandelaldehyde:NAD+ oxidoreductase (EC 1.2.1.3, 1.1.1.70), encoded by NODE_1_2304621_2303086 or NODE_1_3634426_3632957 or NODE_1_39930_41360 or NODE_1_1273566_1275023 or NODE_1_16390_17853 or NODE_1_124118_122715. KEGG R04882; MetaNetX MNXR109188.
- H2O + NAD + 3-Methoxy-4-hydroxyphenylglycolaldehyde <=> 2 H+ + NADH + Vanillylmandelic acid in the cytosol. 3-Methoxy-4-hydroxyphenylglycolaldehyde:NAD+ oxidoreductase (EC 1.2.1.3, 1.1.1.70), encoded by NODE_1_2304621_2303086 or NODE_1_3634426_3632957 or NODE_1_39930_41360 or NODE_1_1273566_1275023 or NODE_1_16390_17853 or NODE_1_124118_122715. KEGG R04891; MetaNetX MNXR109196.
- H2O + NAD + 5-Hydroxyindoleacetaldehyde <=> 2 H+ + NADH + 5-Hydroxyindoleacetate in the cytosol. 5-Hydroxyindoleacetaldehyde:NAD+ oxidoreductase (EC 1.2.1.3, 1.1.1.70), encoded by NODE_1_2304621_2303086 or NODE_1_3634426_3632957 or NODE_1_39942_41363 or NODE_1_1273578_1275023 or NODE_1_16420_17856. KEGG R04903; MetaNetX MNXR109205.
- H2O + NAD + N4-Acetylaminobutanal <=> 2 H+ + NADH + 4-Acetamidobutanoate in the cytosol. N4-Acetylaminobutanal:NAD+ oxidoreductase (EC 1.2.1.3, 1.1.1.70), encoded by NODE_1_2304621_2303086 or NODE_1_3634426_3632957 or NODE_1_39942_41363 or NODE_1_1273578_1275023 or NODE_1_16420_17856. KEGG R05050; MetaNetX MNXR101805.
- H2O + NADP + 6-Oxohexanoate <=> 2 H+ + NADPH + Adipate in the cytosol. 6-Oxohexanoate:NADP oxidoreductase (EC 1.2.1.4), encoded by NODE_1_2304621_2303086 or NODE_1_3634399_3632939 or NODE_1_39942_41363 or NODE_1_124088_122718 or NODE_1_16420_17856 or NODE_1_1273578_1275023. KEGG R05099; MetaNetX MNXR109317.
- H2O + NAD + 2-Chloroethanal <=> 2 H+ + NADH + Chloroacetic acid in the cytosol. Chloroacetaldehyde:NAD+ oxidoreductase (EC 1.2.1.3, 1.1.1.70), encoded by NODE_1_2304621_2303086 or NODE_1_3634426_3632957 or NODE_1_39942_41363 or NODE_1_1273578_1275023 or NODE_1_16420_17856. KEGG R05286; MetaNetX MNXR109457.
- H2O + NAD + Perillaldehyde <=> 2 H+ + NADH + Perillic acid in the cytosol. Aldehyde:NAD+ oxidoreductase (EC 1.2.1.3, 1.1.1.70), encoded by NODE_1_2304621_2303086 or NODE_1_3634426_3632957 or NODE_1_39942_41363 or NODE_1_1273578_1275023 or NODE_1_16420_17856. KEGG R06366; MetaNetX MNXR110183.
- H+ + NADH + Q => NAD + QH2 in the cytosol. NADH:ubiquinone oxidoreductase (EC 1.6.5.9), encoded by (NODE_1_938512_936710 or NODE_1_939916_939377 or NODE_1_936507_934981 or NODE_1_939362_938811 or NODE_1_948538_947420) and NODE_1_934971_933517 and (NODE_1_945021_943687 or NODE_1_1333870_1332242) and NODE_1_947311_945524 and NODE_1_1331184_1329481 and NODE_1_945518_945021 and (NODE_1_943631_940908 or NODE_1_943637_943164) and NODE_1_940908_939934 and (NODE_1_1660105_1661016 or NODE_1_151279_153675 or NODE_1_153739_156111 or NODE_2_37061_39502 or NODE_2_274229_275530).
- H2O + NAD + octanal <=> 2 H+ + NADH + octanoate in the cytosol. 1-octanal dehydrogenase (NAD+) (EC 1.2.1.3, 1.1.1.70), encoded by NODE_1_2304621_2303086 or NODE_1_3634426_3632957 or NODE_1_39942_41363 or NODE_1_1273578_1275023 or NODE_1_16420_17856. MetaNetX MNXR95760.
- H2O + NAD + 1-Octanal <=> 2 H+ + NADH + octanoate in the cytosol. fatty aldehyde dehydrogenase (EC 1.2.1.3, 1.1.1.70), encoded by NODE_1_2304621_2303086 or NODE_1_3634426_3632957 or NODE_1_39942_41363 or NODE_1_1273578_1275023 or NODE_1_16420_17856.
- NAD + GTP => H+ + NADP + GDP in the cytosol. NAD kinase (GTP) (EC 2.7.1.23), encoded by NODE_1_1265483_1266358.
- NAD + dATP => H+ + NADP + dADP in the cytosol. NAD kinase (dATP) (EC 2.7.1.23), encoded by NODE_1_1265483_1266358.
- NAD + dGTP => H+ + NADP + dGDP in the cytosol. NAD kinase (dGTP) (EC 2.7.1.23), encoded by NODE_1_1265483_1266358.
- NAD + dCTP => H+ + NADP + dCDP in the cytosol. NAD kinase (dCTP) (EC 2.7.1.23), encoded by NODE_1_1265483_1266358.
- NAD + TTP => H+ + NADP + dTDP in the cytosol. NAD kinase (dTTP) (EC 2.7.1.23), encoded by NODE_1_1265483_1266358.
- H2O + NAD + 3-Butyn-1-al <=> 2 H+ + NADH + 3-Butynoate in the cytosol. 3-Butyn-1-al:NAD+ oxidoreductase (EC 1.2.1.3, 1.1.1.70), encoded by NODE_1_2304621_2303086 or NODE_1_3634426_3632957 or NODE_1_39942_41363 or NODE_1_1273578_1275023 or NODE_1_16420_17856.

Genes: NODE_1_1265483_1266358, NODE_1_1265480_1266349, NODE_1_2304621_2303086, NODE_1_3634426_3632957, NODE_1_39942_41363, NODE_1_1273578_1275023, NODE_1_16420_17856, NODE_1_124058_122715, NODE_1_39930_41360, NODE_1_1273566_1275023, NODE_1_16390_17853, NODE_1_124118_122715, NODE_1_16414_17850, NODE_1_39921_41357, NODE_1_124061_122715, NODE_1_3634432_3632990, NODE_1_39939_41363, NODE_1_124088_122718, NODE_1_3634399_3632939, NODE_1_938512_936710, NODE_1_939916_939377, NODE_1_936507_934981, NODE_1_939362_938811, NODE_1_948538_947420, NODE_1_934971_933517, NODE_1_945021_943687, NODE_1_1333870_1332242, NODE_1_947311_945524, NODE_1_1331184_1329481, NODE_1_945518_945021, NODE_1_943631_940908, NODE_1_943637_943164, NODE_1_940908_939934, NODE_1_1660105_1661016, NODE_1_151279_153675, NODE_1_153739_156111, NODE_2_37061_39502, NODE_2_274229_275530